Nicotinate and nicotinamide metabolism - Sinorhizobium meliloti 2011
KEGG pathway smel00760
Organism: Sinorhizobium meliloti 2011 (Prokaryotes > Bacteria > Alphaproteobacteria > Sinorhizobium)
Projected from a reference pathway through KEGG orthologs, so not all of it need apply to this organism.
Class: Metabolism > Metabolism of cofactors and vitamins

## NAD biosynthesis, aspartate => quinolinate => NAD (module M00115, complete in this genome)
(1) L-Aspartate => Iminoaspartate. L-Aspartate + Oxygen <=> Iminoaspartate + Hydrogen peroxide (R00481, EC 1.4.3.16). Catalysed by L-aspartate oxidase: nadB (SM2011_c02599).
(2) Iminoaspartate => Quinolinate. Quinolinate + 2 H2O + Orthophosphate <=> Iminoaspartate + Glycerone phosphate (R04292, EC 2.5.1.72). Catalysed by quinolinate synthase: nadA (SM2011_c02601).
(3) Quinolinate => Nicotinate D-ribonucleotide. Nicotinate D-ribonucleotide + Diphosphate + CO2 <=> Quinolinate + 5-Phospho-alpha-D-ribose 1-diphosphate (R03348, EC 2.4.2.19). Catalysed by nicotinate-nucleotide pyrophosphorylase (carboxylating): nadC (SM2011_c02598).
(4) Nicotinate D-ribonucleotide <=> Deamino-NAD+. ATP + Nicotinate D-ribonucleotide <=> Diphosphate + Deamino-NAD+ (R03005, EC 2.7.7.18). Catalysed by nicotinate-nucleotide adenylyltransferase: nadD (SM2011_c03778).
(5) Deamino-NAD+ => NAD+. ATP + Deamino-NAD+ + Ammonia <=> AMP + Diphosphate + NAD+ (R00189, EC 6.3.1.5). Catalysed by NAD+ synthase: nadE1 (SM2011_b20649), nadE2 (SM2011_c00161).

## Further reactions
- Nicotinate => 6-Hydroxynicotinate. Nicotinate + H2O + 2 Ferricytochrome <=> 6-Hydroxynicotinate + 2 Ferrocytochrome + 2 H+ (R09473, EC 1.17.2.1). Catalysed by nicotinate dehydrogenase subunit A: SM2011_b20403; nicotinate dehydrogenase subunit B: SM2011_b20404.
- Maleic acid <=> Fumarate (R01087, EC 5.2.1.1). Catalysed by maleate isomerase: eutA (SM2011_b20431).
- Succinate semialdehyde => Succinate. Succinate semialdehyde + NAD+ + H2O <=> Succinate + NADH + H+ (R00713, EC 1.2.1.16). Catalysed by succinate-semialdehyde dehydrogenase / glutarate-semialdehyde dehydrogenase: gabD2 (SM2011_b21185), gabD3 (SM2011_a0260), gabD4 (SM2011_a0805), SM2011_b20378, gabD5 (SM2011_a1848), gabD1 (SM2011_c02780).
- Succinate semialdehyde => Succinate. Succinate semialdehyde + NADP+ + H2O <=> Succinate + NADPH + H+ (R00714, EC 1.2.1.16, 1.2.1.79). Catalysed by succinate-semialdehyde dehydrogenase / glutarate-semialdehyde dehydrogenase: gabD2, gabD3, gabD4, SM2011_b20378, gabD5, gabD1.
- Nicotinate D-ribonucleotide <=> Nicotinate. Nicotinate D-ribonucleotide + Diphosphate + ADP + Orthophosphate <=> Nicotinate + 5-Phospho-alpha-D-ribose 1-diphosphate + ATP + H2O + H+ (R01724, EC 6.3.4.21). Catalysed by nicotinate phosphoribosyltransferase: pncB (SM2011_c02276).
- Nicotinate D-ribonucleotide => Nicotinate D-ribonucleoside. Nicotinate D-ribonucleotide + H2O <=> Nicotinate D-ribonucleoside + Orthophosphate (R03346, EC 3.1.3.5). Catalysed by 5'/3'-nucleotidase: surE (SM2011_c02063); 5'-nucleotidase / UDP-sugar diphosphatase: SM2011_c04018.
- Nicotinate D-ribonucleoside <=> Nicotinate. Nicotinate D-ribonucleoside + Orthophosphate <=> Nicotinate + alpha-D-Ribose 1-phosphate + H+ (R02295, EC 2.4.2.1). Catalysed by purine-nucleoside phosphorylase: deoD (SM2011_c04123).
- Deamino-NAD+ => Nicotinate D-ribonucleotide. Deamino-NAD+ + H2O <=> AMP + Nicotinate D-ribonucleotide (R03004, EC 3.6.1.22, 3.6.1.9). Catalysed by NAD+ diphosphatase: SM2011_c02903; nucleoside triphosphate diphosphatase: SM2011_c01051.
- Nicotinamide => Nicotinate. Nicotinamide + H2O <=> Nicotinate + Ammonia (R01268, EC 3.5.1.19). Catalysed by nicotinamidase/pyrazinamidase: pncA (SM2011_c02275).
- NAD+ => Nicotinamide D-ribonucleotide. NAD+ + H2O <=> AMP + Nicotinamide D-ribonucleotide (R00103, EC 3.6.1.22, 3.6.1.9). Catalysed by NAD+ diphosphatase: SM2011_c02903; nucleoside triphosphate diphosphatase: SM2011_c01051.
- Nicotinamide D-ribonucleotide <=> NAD+. ATP + Nicotinamide D-ribonucleotide <=> Diphosphate + NAD+ (R00137, EC 2.7.7.18). Catalysed by nicotinate-nucleotide adenylyltransferase: nadD.
- NAD+ => NADP+. ATP + NAD+ <=> ADP + NADP+ (R00104, EC 2.7.1.23). Catalysed by NAD+ kinase: ppnK (SM2011_c01331).
- NAD+ <=> NADP+. NADPH + NAD+ <=> NADP+ + NADH (R00112, EC 1.6.1.1). Catalysed by NAD(P) transhydrogenase: sthA (SM2011_c00300).
- NAD+ <=> NADP+. NADPH + NAD+ + H+ <=> NADP+ + NADH + H+ (R13176, EC 7.1.1.1). Catalysed by proton-translocating NAD(P)+ transhydrogenase subunit alpha: pntAb (SM2011_c03939), pntAa (SM2011_c03950); proton-translocating NAD(P)+ transhydrogenase subunit beta: pntB (SM2011_c03938).
- Nicotinamide D-ribonucleotide => Nicotinate D-ribonucleotide. Nicotinamide D-ribonucleotide + H2O <=> Nicotinate D-ribonucleotide + Ammonia (R02322, EC 3.5.1.42). Catalysed by nicotinamide-nucleotide amidase: SM2011_c01039.
- Nicotinamide D-ribonucleotide => Nicotinamide-beta-riboside. Nicotinamide D-ribonucleotide + H2O <=> Nicotinamide-beta-riboside + Orthophosphate (R02323, EC 3.1.3.5). Catalysed by 5'/3'-nucleotidase: surE; 5'-nucleotidase / UDP-sugar diphosphatase: SM2011_c04018.
- Nicotinamide-beta-riboside <=> Nicotinamide. Nicotinamide-beta-riboside + Orthophosphate <=> Nicotinamide + alpha-D-Ribose 1-phosphate (R02294, EC 2.4.2.1). Catalysed by purine-nucleoside phosphorylase: deoD.

## Compounds on the reference map, across all species
NAD+; NADP+; Pyruvate; Succinate; L-Aspartate; Glycerone phosphate; Fumarate; Nicotinamide; Propanoate; Succinate semialdehyde; Nicotinate; 4-Aminobutanoate; Nicotinamide D-ribonucleotide; Nicotine; Deamino-NAD+; 2,3-Dimethylmaleate; 6-Hydroxynicotinate; (S)-6-Hydroxynicotine; 2,5-Dihydroxypyridine; Nicotinate D-ribonucleotide; 6-Hydroxypseudooxynicotine; Maleic acid; Maleamate; Methylitaconate; 1-Methylnicotinamide; 2-Methyleneglutarate; (R)-6-Hydroxynicotine; 2,6-Dihydroxypyridine; Nicotinamide-beta-riboside; 2,3,6-Trihydroxypyridine; (2R,3S)-2,3-Dimethylmalate; Quinolinate; 6-Oxo-1,4,5,6-tetrahydronicotinate; Nicotinurate; Iminoaspartate; Nicotinate D-ribonucleoside; N1-Methyl-2-pyridone-5-carboxamide; N1-Methyl-4-pyridone-5-carboxamide; 1-Methylpyrrolinium; 2,6-Dihydroxynicotinate; 2,6-Dihydroxypseudooxynicotine; 4-Methylaminobutyrate; 2,6-Dihydroxy-N-methylmyosmine; Blue pigment; 2-Formylglutarate; (R)-Nicotine; (S)-2-(Hydroxymethyl)glutarate; N-Formylmaleamic acid; 4-Oxo-1-(3-pyridyl)-1-butanone; 3-Succinoylpyridine; 6-Hydroxy-3-succinoylpyridine; Pseudooxynicotine; 3,3'-Bipyridine-2,2',5,5',6,6'-hexol; 5-(N-Methyl-4,5-dihydro-1H-pyrrol-2-yl)pyridin-2-ol; N-Methylmyosmine

## Modules complete in this genome
- NAD biosynthesis, aspartate => quinolinate => NAD (M00115)

## Related pathways
- Citrate cycle (TCA cycle); Alanine, aspartate and glutamate metabolism; Tryptophan metabolism; Pyruvate metabolism; C5-Branched dibasic acid metabolism
